790_or_mb1_mdr_rdr_dp_mb2_lib_bz_fix (JorgeAEP/JorgeEspejel_MasterThesis): Tyrosine metabolism
Organism: an organism or community that the file does not name
4 reactions and 7 genes.
The model file names no subsystems; reactions are grouped by the subsystem or pathway that their identifiers have in BiGG, VMH, KEGG or MetaCyc, so a group may be only a fragment of its pathway.

1. 4 Hydroxyphenylpyruvateoxygen oxidoreductase, EC 1.13.11.27
   3-(4-Hydroxyphenyl)pyruvate + O2 → CO2 + Homogentisate  (cytosol)
   Genes: COMOFD_02754

2. Homogentisateoxygen 1 2 oxidoreductase  decyclizing, EC 1.13.11.5
   Homogentisate + O2 → 4 Maleylacetoacetate + H+  (cytosol)
   Genes: COMOFD_00225

3. Maleylacetoacetate isomerase, EC 5.2.1.2
   4 Maleylacetoacetate → 4 Fumarylacetoacetate  (cytosol)
   Genes: COMOFD_00227 or COMOFD_04082 or COMOFD_04547 or COMOFD_05591

4. Fumarylacetoacetase, EC 3.7.1.2
   4 Fumarylacetoacetate + H2O → Acetoacetate + Fumarate + H+  (cytosol)
   Genes: COMOFD_00226